One subsystem of AGORA2 Enterococcus faecalis TX1346, a genome-scale metabolic model of Enterococcus faecalis TX1346, version 2.01: 22 reactions and 29 genes.

1. 5aizc decarboxylase, EC 4.1.1.21
   5-amino-1-(5-phospho-D-ribosyl)imidazole-4-carboxylate + H+ → 5-amino-1-(5-phospho-D-ribosyl)imidazole + CO2  (cytosol)
   Genes: (HMPREF9519_RS04295 and (HMPREF9519_RS04290 or HMPREF9519_RS09870)) or (HMPREF9519_RS09870 or HMPREF9519_RS04290) or HMPREF9519_RS04295

2. 5-Hydroxyisourate amidohydrolase
   5-Hydroxyisourate + H2O ⇌ 5-Hydroxy-2-oxo-4-ureido-2,5-dihydro-1H-imidazole-5-carboxylate + H+  (cytosol)
   Genes: WP_002357412.1 or WP_002363235.1 or HMPREF9519_RS15690

3. 2-oxo-4-hydroxy-4-carboxy-5-ureidoimidazoline decarboxylase, EC 4.1.1.97
   5-Hydroxy-2-oxo-4-ureido-2,5-dihydro-1H-imidazole-5-carboxylate + H+ → Allantoin + CO2  (cytosol)
   Genes: WP_033657893.1

4. allantoinase, EC 3.5.2.5
   Allantoin + H2O → allantoate + H+  (cytosol)
   Genes: HMPREF9519_RS12420

5. adenosine hydrolase, EC 3.2.2.8
   Adenosine + H2O → Adenine + D-ribose  (cytosol)
   Genes: HMPREF9519_RS06735 or HMPREF9519_RS05350 or WP_002395708.1

6. Purine-Nucleoside Phosphorylase (Deoxyadenosine), EC 2.4.2.1
   2-deoxyadenosine + phosphate ⇌ 2-Deoxy-D-ribose 1-phosphate + Adenine  (cytosol)
   Genes: (HMPREF9519_RS14790 or HMPREF9519_RS14785) or (WP_002396136.1 or WP_002356180.1)

7. Purine-Nucleoside Phosphorylase (Deoxyguanosine), EC 2.4.2.1, 2.4.2.4
   Deoxyguanosine + phosphate ⇌ 2-Deoxy-D-ribose 1-phosphate + Guanine  (cytosol)
   Genes: (HMPREF9519_RS14785 or HMPREF9519_RS14790) or (WP_002396136.1 or WP_002356180.1)

8. Purine-Nucleoside Phosphorylase (Deoxyinosine), EC 2.4.2.1, 2.4.2.4
   Deoxyinosine + phosphate ⇌ 2-Deoxy-D-ribose 1-phosphate + Hypoxanthine  (cytosol)
   Genes: (HMPREF9519_RS14790 or HMPREF9519_RS14785) or (WP_002396136.1 or WP_002356180.1)

9. Purine-Nucleoside Phosphorylase (Inosine), EC 2.4.2.1, 2.4.2.15
   Inosine + phosphate ⇌ Hypoxanthine + alpha-D-Ribose 1-phosphate  (cytosol)
   Genes: (HMPREF9519_RS14790 or HMPREF9519_RS14785) or (WP_002396136.1 or WP_002356180.1)

10. Purine nucleoside:orthophosphate ribosyltransferase
   Nebularine + phosphate ⇌ Purine + alpha-D-Ribose 1-phosphate  (cytosol)
   Genes: WP_002396136.1 or WP_002356180.1

11. Purine-Nucleoside Phosphorylase (Guanosine), EC 2.4.2.1, 2.4.2.15
   Guanosine + phosphate ⇌ Guanine + alpha-D-Ribose 1-phosphate  (cytosol)
   Genes: (HMPREF9519_RS14785 or HMPREF9519_RS14790) or (WP_002356180.1 or WP_002396136.1)

12. Guanine Deaminase, EC 3.5.4.3
   Guanine + H2O + H+ → Ammonium + Xanthine  (cytosol)
   Genes: WP_002395564.1

13. Xanthine hydrolysis
   H2O + Xanthine ⇌ 5-Ureido-4-imidazole carboxylate + H+  (cytosol)
   Genes: HMPREF9519_RS12355

14. 5-Ureido-4-imidazole carboxylate hydrolase
   5-Ureido-4-imidazole carboxylate + H2O + 2 H+ ⇌ 4-Amino-5-imidazolecarboxylic acid + CO2 + Ammonium  (cytosol)
   Genes: HMPREF9519_RS16920 or WP_002425494.1

15. xanthine phosphoribosyltransferase, EC 2.4.2.22, 2.4.2.8
   5-Phospho-alpha-D-ribose 1-diphosphate + Xanthine → Diphosphate + Xanthosine 5-phosphate  (cytosol)
   Genes: (HMPREF9519_RS14430 or WP_002356260.1) or (WP_002356804.1 or HMPREF9519_RS09885)

16. Xanthine:NAD+ Oxidoreductase, EC 1.17.1.4
   H2O + NAD+ + Xanthine → H+ + NADH + Urate  (cytosol)
   Genes: HMPREF9519_RS15420 and unknown gene and HMPREF9519_RS15420

17. Urate-3-ribonucleoside:orthophosphate D-ribosyltransferase
   phosphate + Urate-3-ribonucleoside ⇌ alpha-D-Ribose 1-phosphate + Urate  (cytosol)
   Genes: WP_002356165.1 or HMPREF9519_RS14835

18. N-Formiminoglycine hydroxylase
   N-Formimidoylglycine ⇌ 4-Imidazolone + H2O + H+  (cytosol)
   Genes: HMPREF9519_RS12355

19. 5-Nucleotidase (IMP), EC 3.1.3.5, 3.1.3.99
   H2O + IMP → Inosine + phosphate  (cytosol)
   Genes: HMPREF9519_RS07255 or WP_002425438.1

20. Ureidoglycine aminohydrolase, EC 3.5.3.26
   H2O + Ureidoglycine ⇌ Ammonium + (-)-Ureidoglycolate  (cytosol)
   Genes: HMPREF9519_RS16920 or WP_002425494.1

21. ureidoglycolate dehydrogenase, EC 1.1.1.154
   NAD+ + (-)-Ureidoglycolate → H+ + NADH + Oxalureate  (cytosol)
   Genes: WP_010708246.1 or WP_010708246.1

22. (S)-urdglyc[c]:nad[c]P+ oxidoreductase, EC 1.1.1.154
   NADP+ + (-)-Ureidoglycolate ⇌ H+ + NADPH + Oxalureate  (cytosol)
   Genes: WP_010708246.1 or WP_010708246.1

Subsystem: Purine catabolism